Glycerophospholipid metabolism in Staphylococcus epidermidis VCU144 (part 1 of 2)
Subsystem of AGORA2 Staphylococcus epidermidis VCU144, a genome-scale metabolic model of Staphylococcus epidermidis VCU144, version 2.01. It holds 174 reactions and 63 genes.

1. 14-methyl-hexa-decanoyl-ACP[acyl-carrier-protein] transferase (AIHPDCOATA), EC 2.3.1.180
   14-methyl-hexa-decanoyl-ACP + Coenzyme A <-> acyl carrier protein + fa12coa,Anteiso-C17:0 CoA Anteisoheptadecanoyl-CoA  (cytosol)
   Genes: SEVCU144_RS08555 or WP_001830062.1

2. 2-methylbutanoyl-CoA[acyl-carrier-protein] transferase (2MBCOATA), EC 2.3.1.180
   2-methylbutanoyl-CoA(4-) + acyl carrier protein <-> 2-methylbutanoyl-ACP,2-methylbutyryl-ACP + Coenzyme A  (cytosol)
   Genes: SEVCU144_RS08555 or WP_001830062.1

3. 12-methyl-tetra-decanoyl-ACP[acyl-carrier-protein] transferase (AIPDCOATA), EC 2.3.1.180
   12-methyl-tetra-decanoyl-ACP + Coenzyme A <-> acyl carrier protein + fa4coa,Anteiso-C15:0 CoA Anteisopentadecanoyl-CoA  (cytosol)
   Genes: WP_001830062.1 or SEVCU144_RS08555

4. 2-methylpropionyl-CoA[acyl-carrier-protein] transferase (IBCOATA), EC 2.3.1.180
   acyl carrier protein + isobutyryl-CoA(4-) <-> 2-methylpropionyl-ACP,isobutyryl-ACP + Coenzyme A  (cytosol)
   Genes: SEVCU144_RS08555 or WP_001830062.1

5. 14-methyl-pentadecanoyl-ACP[acyl-carrier-protein] transferase (IHDCOATA), EC 2.3.1.180
   14-methyl-pentadecanoyl-ACP + Coenzyme A <-> acyl carrier protein + fa6coa,Iso-C16:0 CoA Isohexadecanoyl-CoA  (cytosol)
   Genes: WP_001830062.1 or SEVCU144_RS08555

6. 15-methyl-hexa-decanoyl-ACP[acyl-carrier-protein] transferase (IHPDCOATA), EC 2.3.1.180
   15-methyl-hexa-decanoyl-ACP + Coenzyme A <-> acyl carrier protein + fa11coa, Iso-C17:0 CoA Isoheptadecanoyl-CoA  (cytosol)
   Genes: SEVCU144_RS08555 or WP_001830062.1

7. 13-methyl-tetra-decanoyl-ACP[acyl-carrier-protein] transferase (IPDCOATA), EC 2.3.1.180
   13-methyl-tetra-decanoyl-ACP + Coenzyme A <-> acyl carrier protein + fa3coa,Iso-C15:0 CoA Isopentadecanoyl-CoA  (cytosol)
   Genes: SEVCU144_RS08555 or WP_001830062.1

8. 12-methyl-tridecanoyl-ACP[acyl-carrier-protein] transferase (ITDCOATA), EC 2.3.1.180
   12-methyl-tridecanoyl-ACP + Coenzyme A <-> acyl carrier protein + fa1coa,Iso-C14:0 CoA Isotetradecanoyl-CoA  (cytosol)
   Genes: SEVCU144_RS08555 or WP_001830062.1

9. 3-methylbutanoyl-CoA[acyl-carrier-protein] transferase (IVCOATA), EC 2.3.1.180
   acyl carrier protein + Isovaleryl-CoA <-> 3-methylbutanoyl-ACP,isovaleryl-ACP + Coenzyme A  (cytosol)
   Genes: WP_001830062.1 or SEVCU144_RS08555

10. hexadecanoyl-ACP[acyl-carrier-protein] transferase (PMTCOATA), EC 2.3.1.180
   Coenzyme A + Palmitoyl-ACP (n-C16:0ACP) <-> acyl carrier protein + Palmitoyl-CoA (n-C16:0CoA)  (cytosol)
   Genes: SEVCU144_RS08555 or WP_001830062.1

11. stearyl-ACP[acyl-carrier-protein] transferase (STCOATA), EC 2.3.1.180
   Coenzyme A + Octadecanoyl-ACP (n-C18:0ACP) <-> acyl carrier protein + Stearoyl-CoA (n-C18:0CoA)  (cytosol)
   Genes: WP_001830062.1 or SEVCU144_RS08555

12. tetradecanoyl-ACP[acyl-carrier-protein] transferase (TDCOATA), EC 2.3.1.180
   Coenzyme A + Myristoyl-ACP (n-C14:0ACP) <-> acyl carrier protein + Tetradecanoyl-CoA (n-C14:0CoA)  (cytosol)
   Genes: SEVCU144_RS08555 or WP_001830062.1

13. myristoyl-1-acylglycerol-3-phosphate O-acyltransferase (ACOAAGPAT140), EC 2.3.1.51
   1-tetradecanoyl-sn-glycerol 3-phosphate + Tetradecanoyl-CoA (n-C14:0CoA) -> Coenzyme A + 1,2-ditetradecanoyl-sn-glycerol 3-phosphate  (cytosol)
   Genes: WP_002468063.1 or SEVCU144_RS06705

14. CDP-diacylglycerol synthetase (n-C14:0) (DASYN140), EC 2.7.7.41
   CTP + proton + 1,2-ditetradecanoyl-sn-glycerol 3-phosphate -> CDP-1,2-ditetradecanoylglycerol + Diphosphate  (cytosol)
   Genes: SEVCU144_RS01880 or EQW00_RS07940 [WP_001829499.1]

15. Phosphatidylglycerol synthase (n-C14:0) (PGSA140), EC 2.7.8.5
   CDP-1,2-ditetradecanoylglycerol + Glycerol 3-phosphate -> CMP + proton + Phosphatidylglycerophosphate (ditetradecanoyl, n-C14:0)  (cytosol)
   Genes: WP_002468559.1 or SEVCU144_RS01990

16. stearoyl-1-acylglycerol-3-phosphate O-acyltransferase (ACOAAGPAT180), EC 2.3.1.51
   1-octadecanoyl-sn-glycerol 3-phosphate + Stearoyl-CoA (n-C18:0CoA) -> Coenzyme A + 1,2-dioctadecanoyl-sn-glycerol 3-phosphate  (cytosol)
   Genes: WP_002468063.1 or SEVCU144_RS06705

17. CDP-diacylglycerol synthetase (n-C18:0) (DASYN180), EC 2.7.7.41
   CTP + proton + 1,2-dioctadecanoyl-sn-glycerol 3-phosphate -> CDP-1,2-dioctadecanoylglycerol + Diphosphate  (cytosol)
   Genes: EQW00_RS07940 [WP_001829499.1] or SEVCU144_RS01880

18. Phosphatidylglycerol synthase (n-C18:0) (PGSA180), EC 2.7.8.5
   CDP-1,2-dioctadecanoylglycerol + Glycerol 3-phosphate -> CMP + proton + Phosphatidylglycerophosphate (dioctadecanoyl, n-C18:0)  (cytosol)
   Genes: SEVCU144_RS01990 or WP_002468559.1

19. phosphatidylglycerol phosphate phosphatase (n-C18:0) (PGPP180), EC 3.1.3.27
   Water + Phosphatidylglycerophosphate (dioctadecanoyl, n-C18:0) -> Phosphatidylglycerol (dioctadecanoyl, n-C18:0) + hydrogenphosphate  (cytosol)

20. stearoyl-cardiolipin synthase (CLPNS180), EC 2.7.8.-
   2 Phosphatidylglycerol (dioctadecanoyl, n-C18:0) <-> cardiolipin (tetraoctadecanoyl, n-C18:0) + Glycerol  (cytosol)
   Genes: SEVCU144_RS04405

21. myristoyl-cardiolipin synthase (CLPNS140), EC 2.7.8.-
   2 Phosphatidylglycerol (ditetradecanoyl, n-C14:0) <-> cardiolipin (tetratetradecanoyl, n-C14:0) + Glycerol  (cytosol)
   Genes: SEVCU144_RS04405

22. palmitoyl-cardiolipin synthase (CLPNS160), EC 2.7.8.-
   2 Phosphatidylglycerol (dihexadecanoyl, n-C16:0) <-> cardiolipin (tetrahexadecanoyl, n-C16:0) + Glycerol  (cytosol)
   Genes: SEVCU144_RS04405

23. anteisopentadecanoyl-cardiolipin synthase (CLPNSAI15), EC 2.7.8.-
   2 Phosphatidylglycerol (12-methyl-tetradecanoyl, anteiso-C15) <-> cardiolipin (12-methyl-tetradecanoyl, anteiso-C15) + Glycerol  (cytosol)
   Genes: SEVCU144_RS04405

24. anteisoheptadecanoyl-cardiolipin synthase (CLPNSAI17), EC 2.7.8.-
   2 Phosphatidylglycerol (14-methyl-hexadecanoyl, anteiso-C17) <-> cardiolipin (14-methyl-hexadecanoyl, anteiso-C17) + Glycerol  (cytosol)
   Genes: SEVCU144_RS04405

25. isotetradecanoyl-cardiolipin synthase (CLPNSI14), EC 2.7.8.-
   2 Phosphatidylglycerol (12-methyltridecanoyl, iso-C14) <-> cardiolipin (12-methyl-tridecanoyl, iso-C14) + Glycerol  (cytosol)
   Genes: SEVCU144_RS04405

26. isopentadecanoyl-cardiolipin synthase (CLPNSI15), EC 2.7.8.-
   2 Phosphatidylglycerol (13-methyltetradecanoyl, iso-C15) <-> cardiolipin (13-methyl-tetradecanoyl, iso-C15) + Glycerol  (cytosol)
   Genes: SEVCU144_RS04405

27. isohexadecanoyl-cardiolipin synthase (CLPNSI16), EC 2.7.8.-
   2 Phosphatidylglycerol (14-methylpentadecanoyl, iso-C16) <-> cardiolipin (14-methyl-pentadecanoyl, iso-C16) + Glycerol  (cytosol)
   Genes: SEVCU144_RS04405

28. isoheptadecanoyl-cardiolipin synthase (CLPNSI17), EC 2.7.8.-
   2 Phosphatidylglycerol (15-methyl-hexadecanoyl, iso-C17) <-> cardiolipin (15-methyl-hexadecanoyl, iso-C17) + Glycerol  (cytosol)
   Genes: SEVCU144_RS04405

29. Glycerol dehydrogenase (GLYCDx), EC 1.1.1.6
   Glycerol + Nicotinamide adenine dinucleotide -> glycerone + proton + Nicotinamide adenine dinucleotide - reduced  (cytosol)
   Genes: (SEVCU144_RS10535 or EQW00_RS01175 [WP_001830573.1]) or (EQW00_RS01175 [WP_001830573.1] or SEVCU144_RS10535)

30. Glycerol Kinase (GLYK), EC 2.7.1.30
   ATP + Glycerol -> ADP + Glycerol 3-phosphate + proton  (cytosol)
   Genes: WP_002439580.1 or SEVCU144_RS07035

31. glycerol-3-phosphate acyltransferase (C12:0) (G3PAT120), EC 2.3.1.15
   Dodecanoyl-ACP (n-C12:0ACP) + Glycerol 3-phosphate -> 1-acyl-sn-glycerol 3-phosphate(2-) + acyl carrier protein  (cytosol)
   Genes: WP_001831258.1 or (SEVCU144_RS03070 and SEVCU144_RS08550)

32. 1-tetradecanoyl-sn-glycerol 3-phosphate O-acyltransferase (n-C12:0) (AGPAT120), EC 2.3.1.51
   1-acyl-sn-glycerol 3-phosphate(2-) + Dodecanoyl-ACP (n-C12:0ACP) -> acyl carrier protein + 1,2-didodecanoyl-sn-glycerol 3-phosphate  (cytosol)
   Genes: WP_002468063.1 or SEVCU144_RS06705

33. CDP-diacylglycerol synthetase (n-C12:0) (DASYN120), EC 2.7.7.41
   CTP + proton + 1,2-didodecanoyl-sn-glycerol 3-phosphate -> CDP-1,2-didodecanoylglycerol + Diphosphate  (cytosol)
   Genes: SEVCU144_RS01880 or EQW00_RS07940 [WP_001829499.1]

34. Phosphatidylglycerol synthase (n-C12:0) (PGSA120), EC 2.7.8.5
   CDP-1,2-didodecanoylglycerol + Glycerol 3-phosphate -> CMP + proton + Phosphatidylglycerophosphate (didodecanoyl, n-C12:0)  (cytosol)
   Genes: SEVCU144_RS01990 or WP_002468559.1

35. Lysophospholipase L1 (2-acylglycerophosphotidate, n-C12:0) (LPLIPAL1A120), EC 3.1.1.5
   1-acyl-sn-glycerol 3-phosphate(2-) + Water -> laurate + Glycerol 3-phosphate + proton  (cytosol)
   Genes: SEVCU144_RS08705 or WP_002467849.1 or WP_002468019.1 or SEVCU144_RS07045

36. glycerol-3-phosphate acyltransferase (C14:0) (G3PAT140), EC 2.3.1.15
   Glycerol 3-phosphate + Myristoyl-ACP (n-C14:0ACP) -> 1-tetradecanoyl-sn-glycerol 3-phosphate + acyl carrier protein  (cytosol)
   Genes: WP_001831258.1 or (SEVCU144_RS08550 and SEVCU144_RS03070)

37. 1-tetradecanoyl-sn-glycerol 3-phosphate O-acyltransferase (n-C14:0) (AGPAT140), EC 2.3.1.51
   1-tetradecanoyl-sn-glycerol 3-phosphate + Myristoyl-ACP (n-C14:0ACP) -> acyl carrier protein + 1,2-ditetradecanoyl-sn-glycerol 3-phosphate  (cytosol)
   Genes: WP_002468063.1 or SEVCU144_RS06705

38. Lysophospholipase L1 (2-acylglycerophosphotidate, n-C14:0) (LPLIPAL1A140), EC 3.1.1.5
   1-tetradecanoyl-sn-glycerol 3-phosphate + Water -> Glycerol 3-phosphate + proton + tetradecanoate (n-C14:0)  (cytosol)
   Genes: WP_002468019.1 or SEVCU144_RS07045 or SEVCU144_RS08705 or WP_002467849.1

39. glycerol-3-phosphate acyltransferase (C14:1) (G3PAT141), EC 2.3.1.15
   Glycerol 3-phosphate + cis-tetradec-7-enoyl-[acyl-carrier protein] (n-C14:1) -> 1-tetradec-7-enoyl-sn-glycerol 3-phosphate + acyl carrier protein  (cytosol)
   Genes: WP_001831258.1 or (SEVCU144_RS08550 and SEVCU144_RS03070)

40. 1-tetradec-7-enoyl-sn-glycerol 3-phosphate O-acyltransferase (n-C14:1) (AGPAT141), EC 2.3.1.51
   1-tetradec-7-enoyl-sn-glycerol 3-phosphate + cis-tetradec-7-enoyl-[acyl-carrier protein] (n-C14:1) -> acyl carrier protein + 1,2-ditetradec-7-enoyl-sn-glycerol 3-phosphate  (cytosol)
   Genes: SEVCU144_RS06705 or WP_002468063.1

41. CDP-diacylglycerol synthetase (n-C14:1) (DASYN141), EC 2.7.7.41
   CTP + proton + 1,2-ditetradec-7-enoyl-sn-glycerol 3-phosphate -> CDP-1,2-ditetradec-7-enoylglycerol + Diphosphate  (cytosol)
   Genes: EQW00_RS07940 [WP_001829499.1] or SEVCU144_RS01880

42. Phosphatidylglycerol synthase (n-C14:1) (PGSA141), EC 2.7.8.5
   CDP-1,2-ditetradec-7-enoylglycerol + Glycerol 3-phosphate -> CMP + proton + Phosphatidylglycerophosphate (ditetradec-7-enoyl, n-C14:1)  (cytosol)
   Genes: SEVCU144_RS01990 or WP_002468559.1

43. Lysophospholipase L1 (2-acylglycerophosphotidate, n-C14:1) (LPLIPAL1A141), EC 3.1.1.5
   1-tetradec-7-enoyl-sn-glycerol 3-phosphate + Water -> Glycerol 3-phosphate + proton + tetradecenoate (n-C14:1)  (cytosol)
   Genes: WP_002468019.1 or SEVCU144_RS07045 or SEVCU144_RS08705 or WP_002467849.1

44. glycerol-3-phosphate acyltransferase (C16:0) (G3PAT160), EC 2.3.1.15
   Glycerol 3-phosphate + Palmitoyl-ACP (n-C16:0ACP) -> 1-hexadecanoyl-sn-glycerol 3-phosphate + acyl carrier protein  (cytosol)
   Genes: WP_001831258.1 or (SEVCU144_RS03070 and SEVCU144_RS08550)

45. palmitoyl-1-acylglycerol-3-phosphate O-acyltransferase (ACOAAGPAT160), EC 2.3.1.51
   1-hexadecanoyl-sn-glycerol 3-phosphate + Palmitoyl-CoA (n-C16:0CoA) -> Coenzyme A + 1,2-dihexadecanoyl-sn-glycerol 3-phosphate  (cytosol)
   Genes: SEVCU144_RS06705 or WP_002468063.1

46. CDP-diacylglycerol synthetase (n-C16:0) (DASYN160), EC 2.7.7.41
   CTP + proton + 1,2-dihexadecanoyl-sn-glycerol 3-phosphate -> CDP-1,2-dihexadecanoylglycerol + Diphosphate  (cytosol)
   Genes: SEVCU144_RS01880 or EQW00_RS07940 [WP_001829499.1]

47. Phosphatidylglycerol synthase (n-C16:0) (PGSA160), EC 2.7.8.5
   CDP-1,2-dihexadecanoylglycerol + Glycerol 3-phosphate -> CMP + proton + Phosphatidylglycerophosphate (dihexadecanoyl, n-C16:0)  (cytosol)
   Genes: WP_002468559.1 or SEVCU144_RS01990

48. 1-hexadecanoyl-sn-glycerol 3-phosphate O-acyltransferase (n-C16:0) (AGPAT160), EC 2.3.1.51
   1-hexadecanoyl-sn-glycerol 3-phosphate + Palmitoyl-ACP (n-C16:0ACP) -> acyl carrier protein + 1,2-dihexadecanoyl-sn-glycerol 3-phosphate  (cytosol)
   Genes: SEVCU144_RS06705 or WP_002468063.1

49. Lysophospholipase L1 (2-acylglycerophosphotidate, n-C16:0) (LPLIPAL1A160), EC 3.1.1.5
   1-hexadecanoyl-sn-glycerol 3-phosphate + Water -> Glycerol 3-phosphate + proton + Hexadecanoate (n-C16:0)  (cytosol)
   Genes: WP_002468019.1 or SEVCU144_RS07045 or SEVCU144_RS08705 or WP_002467849.1

50. glycerol-3-phosphate acyltransferase (C16:1) (G3PAT161), EC 2.3.1.15
   Glycerol 3-phosphate + cis-hexadec-9-enoyl-[acyl-carrier protein] (n-C16:1) -> 1-hexadec-9-enoyl-sn-glycerol 3-phosphate + acyl carrier protein  (cytosol)
   Genes: WP_001831258.1 or (SEVCU144_RS08550 and SEVCU144_RS03070)

51. 1-hexadec-7-enoyl-sn-glycerol 3-phosphate O-acyltransferase (n-C16:1) (AGPAT161), EC 2.3.1.51
   1-hexadec-9-enoyl-sn-glycerol 3-phosphate + cis-hexadec-9-enoyl-[acyl-carrier protein] (n-C16:1) -> acyl carrier protein + 1,2-dihexadec-9-enoyl-sn-glycerol 3-phosphate  (cytosol)
   Genes: WP_002468063.1 or SEVCU144_RS06705

52. CDP-diacylglycerol synthetase (n-C16:1) (DASYN161), EC 2.7.7.41
   CTP + proton + 1,2-dihexadec-9-enoyl-sn-glycerol 3-phosphate -> CDP-1,2-dihexadec-9-enoylglycerol + Diphosphate  (cytosol)
   Genes: EQW00_RS07940 [WP_001829499.1] or SEVCU144_RS01880

53. Phosphatidylglycerol synthase (n-C16:1) (PGSA161), EC 2.7.8.5
   CDP-1,2-dihexadec-9-enoylglycerol + Glycerol 3-phosphate -> CMP + proton + Phosphatidylglycerophosphate (dihexadec-9-enoyl, n-C16:1)  (cytosol)
   Genes: WP_002468559.1 or SEVCU144_RS01990

54. Lysophospholipase L1 (2-acylglycerophosphotidate, n-C16:1) (LPLIPAL1A161), EC 3.1.1.5
   1-hexadec-9-enoyl-sn-glycerol 3-phosphate + Water -> Glycerol 3-phosphate + proton + Hexadecenoate (n-C16:1)  (cytosol)
   Genes: SEVCU144_RS08705 or WP_002467849.1 or WP_002468019.1 or SEVCU144_RS07045

55. glycerol-3-phosphate acyltransferase (C18:0) (G3PAT180), EC 2.3.1.15
   Glycerol 3-phosphate + Octadecanoyl-ACP (n-C18:0ACP) -> 1-octadecanoyl-sn-glycerol 3-phosphate + acyl carrier protein  (cytosol)
   Genes: WP_001831258.1 or (SEVCU144_RS08550 and SEVCU144_RS03070)

56. 1-octadecanoyl-sn-glycerol 3-phosphate O-acyltransferase (n-C18:0) (AGPAT180), EC 2.3.1.51
   1-octadecanoyl-sn-glycerol 3-phosphate + Octadecanoyl-ACP (n-C18:0ACP) -> acyl carrier protein + 1,2-dioctadecanoyl-sn-glycerol 3-phosphate  (cytosol)
   Genes: SEVCU144_RS06705 or WP_002468063.1

57. Phosphatidate phosphatase (n-C18:0) (PAPA180), EC 3.1.3.4
   Water + 1,2-dioctadecanoyl-sn-glycerol 3-phosphate -> 1,2-Diacyl-sn-glycerol (dioctadecanoyl, n-C18:0) + hydrogenphosphate  (cytosol)

58. diacylglycerol kinase (n-C18:0) (DAGK180), EC 2.7.1.107
   1,2-Diacyl-sn-glycerol (dioctadecanoyl, n-C18:0) + ATP -> ADP + proton + 1,2-dioctadecanoyl-sn-glycerol 3-phosphate  (cytosol)
   Genes: WP_001830377.1 or SEVCU144_RS03510 or EQW00_RS06400 [WP_001831257.1]

59. Lysophospholipase L1 (2-acylglycerophosphotidate, n-C18:0) (LPLIPAL1A180), EC 3.1.1.5
   1-octadecanoyl-sn-glycerol 3-phosphate + Water -> Glycerol 3-phosphate + proton + octadecanoate (n-C18:0)  (cytosol)
   Genes: SEVCU144_RS08705 or WP_002467849.1 or WP_002468019.1 or SEVCU144_RS07045

60. glycerol-3-phosphate acyltransferase (C18:1) (G3PAT181), EC 2.3.1.15
   Glycerol 3-phosphate + cis-octadec-11-enoyl-[acyl-carrier protein] (n-C18:1) -> 1-octadec-11-enoyl-sn-glycerol 3-phosphate + acyl carrier protein  (cytosol)
   Genes: WP_001831258.1 or (SEVCU144_RS03070 and SEVCU144_RS08550)

61. 1-octadec-7-enoyl-sn-glycerol 3-phosphate O-acyltransferase (n-C18:1) (AGPAT181), EC 2.3.1.51
   1-octadec-11-enoyl-sn-glycerol 3-phosphate + cis-octadec-11-enoyl-[acyl-carrier protein] (n-C18:1) -> acyl carrier protein + 1,2-dioctadec-11-enoyl-sn-glycerol 3-phosphate  (cytosol)
   Genes: SEVCU144_RS06705 or WP_002468063.1

62. CDP-diacylglycerol synthetase (n-C18:1) (DASYN181), EC 2.7.7.41
   CTP + proton + 1,2-dioctadec-11-enoyl-sn-glycerol 3-phosphate -> CDP-1,2-dioctadec-11-enoylglycerol + Diphosphate  (cytosol)
   Genes: EQW00_RS07940 [WP_001829499.1] or SEVCU144_RS01880

63. Phosphatidylglycerol synthase (n-C18:1) (PGSA181), EC 2.7.8.5
   CDP-1,2-dioctadec-11-enoylglycerol + Glycerol 3-phosphate -> CMP + proton + Phosphatidylglycerophosphate (dioctadec-11-enoyl, n-C18:1)  (cytosol)
   Genes: WP_002468559.1 or SEVCU144_RS01990

64. Lysophospholipase L1 (2-acylglycerophosphotidate, n-C18:1) (LPLIPAL1A181), EC 3.1.1.5
   1-octadec-11-enoyl-sn-glycerol 3-phosphate + Water -> Glycerol 3-phosphate + proton + octadecenoate (n-C18:1)  (cytosol)
   Genes: SEVCU144_RS08705 or WP_002467849.1 or WP_002468019.1 or SEVCU144_RS07045

65. anteisopentadecanoyl-glycerol-3-phosphate O-acyltransferase (G3PATAI15), EC 2.3.1.15
   fa4coa,Anteiso-C15:0 CoA Anteisopentadecanoyl-CoA + Glycerol 3-phosphate + proton -> 1-anteisopentadecanoyl-sn-glycerol 3-phosphate (12-methyl-tetradecanoyl, anteiso-C15) + Coenzyme A  (cytosol)
   Genes: WP_001831258.1 or (SEVCU144_RS03070 and SEVCU144_RS08550)

66. anteisopentadecanoyl-1-acylglycerol-3-phosphate O-acyltransferase (ACOAAGPATAI15), EC 2.3.1.51
   1-anteisopentadecanoyl-sn-glycerol 3-phosphate (12-methyl-tetradecanoyl, anteiso-C15) + fa4coa,Anteiso-C15:0 CoA Anteisopentadecanoyl-CoA -> Coenzyme A + proton + 1,2-dianteisopentadecanoyl-sn-glycerol 3-phosphate (12-methyl-tetradecanoyl, anteiso-C15)  (cytosol)
   Genes: SEVCU144_RS06705 or WP_002468063.1

67. anteisopentadecanoyl-phosphatidate cytidylyltransferase (DASYNAI15), EC 2.7.7.41
   CTP + proton + 1,2-dianteisopentadecanoyl-sn-glycerol 3-phosphate (12-methyl-tetradecanoyl, anteiso-C15) -> CDP-1,2-dianteisopentadecanoylglycerol (12-methyl-tetradecanoyl, anteiso-C15) + Diphosphate  (cytosol)
   Genes: SEVCU144_RS01880 or EQW00_RS07940 [WP_001829499.1]

68. anteisopentadecanoyl-CDPdiacylglycerolsn-glycerol-3-phosphate 3-phosphatidyltransferase (PGSAAI15), EC 2.7.8.5
   CDP-1,2-dianteisopentadecanoylglycerol (12-methyl-tetradecanoyl, anteiso-C15) + Glycerol 3-phosphate -> CMP + proton + Phosphatidylglycerophosphate (12-methyl-tetradecanoyl, anteiso-C15)  (cytosol)
   Genes: WP_002468559.1 or SEVCU144_RS01990

69. anteisoheptadecanoyl-glycerol-3-phosphate O-acyltransferase (G3PATAI17), EC 2.3.1.15
   fa12coa,Anteiso-C17:0 CoA Anteisoheptadecanoyl-CoA + Glycerol 3-phosphate -> 1-anteisoheptadecanoyl-sn-glycerol 3-phosphate (14-methyl-hexadecanoyl, anteiso-C17) + Coenzyme A  (cytosol)
   Genes: WP_001831258.1 or (SEVCU144_RS03070 and SEVCU144_RS08550)

70. anteisoheptadecanoyl-1-acylglycerol-3-phosphate O-acyltransferase (ACOAAGPATAI17), EC 2.3.1.51
   1-anteisoheptadecanoyl-sn-glycerol 3-phosphate (14-methyl-hexadecanoyl, anteiso-C17) + fa12coa,Anteiso-C17:0 CoA Anteisoheptadecanoyl-CoA -> Coenzyme A + 1,2-dianteisoheptadecanoyl-sn-glycerol 3-phosphate (14-methyl-hexadecanoyl, anteiso-C17)  (cytosol)
   Genes: SEVCU144_RS06705 or WP_002468063.1

71. anteisoheptadecanoyl-phosphatidate cytidylyltransferase (DASYNAI17), EC 2.7.7.41
   CTP + proton + 1,2-dianteisoheptadecanoyl-sn-glycerol 3-phosphate (14-methyl-hexadecanoyl, anteiso-C17) -> CDP-1,2-dianteisoheptadecanoylglycerol (14-methyl-hexadecanoyl, anteiso-C17) + Diphosphate  (cytosol)
   Genes: EQW00_RS07940 [WP_001829499.1] or SEVCU144_RS01880

72. anteisoheptadecanoyl-CDPdiacylglycerolsn-glycerol-3-phosphate 3-phosphatidyltransferase (PGSAAI17), EC 2.7.8.5
   CDP-1,2-dianteisoheptadecanoylglycerol (14-methyl-hexadecanoyl, anteiso-C17) + Glycerol 3-phosphate -> CMP + proton + Phosphatidylglycerophosphate (14-methyl-hexadecanoyl, anteiso-C17)  (cytosol)
   Genes: SEVCU144_RS01990 or WP_002468559.1

73. anteisoheptadecanoyl-Phosphatidylglycerophosphate phosphohydrolase (PGPPAI17), EC 3.1.3.27
   Water + Phosphatidylglycerophosphate (14-methyl-hexadecanoyl, anteiso-C17) -> Phosphatidylglycerol (14-methyl-hexadecanoyl, anteiso-C17) + hydrogenphosphate  (cytosol)

74. anteisoheptadecanoyl-CDPdiacylglycerol-serine O-phosphatidyltransferase (PSSAAI17), EC 2.7.8.8
   CDP-1,2-dianteisoheptadecanoylglycerol (14-methyl-hexadecanoyl, anteiso-C17) + L-serine -> CMP + proton + Phosphatidylserine (14-methyl-hexadecanoyl, anteiso-C17)  (cytosol)

75. anteisoheptadecanoyl-phosphatidylserine decarboxylase (PSDAI17), EC 4.1.1.65
   proton + Phosphatidylserine (14-methyl-hexadecanoyl, anteiso-C17) -> Carbon dioxide + Phosphatidylethanolamine (14-methyl-hexadecanoyl, anteiso-C17)  (cytosol)

76. anteisoheptadecanoyl-phosphatidic acid phosphatase (PAAI17P), EC 3.1.3.4
   Water + 1,2-dianteisoheptadecanoyl-sn-glycerol 3-phosphate (14-methyl-hexadecanoyl, anteiso-C17) -> 1,2-Dianteisoheptadecanoyl-sn-glycerol + hydrogenphosphate  (cytosol)

77. anteisoheptadecanoyl-UDP-glucosyltransferase (monoglucosyl) (AIHDUDPMG)
   1,2-Dianteisoheptadecanoyl-sn-glycerol + UDPglucose <-> proton + Monoglucosyl-1,2 dianteisoheptadecanoylglycerol + UDP  (cytosol)
   Genes: SEVCU144_RS04775

78. anteisoheptadecanoyl-UDP-glucosyltransferase (diglucosyl) (AIHDUPDG)
   Monoglucosyl-1,2 dianteisoheptadecanoylglycerol + UDPglucose <-> Diglucosyl-1,2 dianteisoheptadecanoylglycerol + proton + UDP  (cytosol)
   Genes: SEVCU144_RS04775

79. anteisoheptadecanoyl-Diacylglycerol kinase (IAHDGK), EC 2.7.1.107
   1,2-Dianteisoheptadecanoyl-sn-glycerol + ATP -> ADP + proton + 1,2-dianteisoheptadecanoyl-sn-glycerol 3-phosphate (14-methyl-hexadecanoyl, anteiso-C17)  (cytosol)
   Genes: WP_001830377.1 or EQW00_RS06400 [WP_001831257.1] or SEVCU144_RS03510

80. isotetradecanoyl-glycerol-3-phosphate O-acyltransferase (G3PATI14), EC 2.3.1.15
   Glycerol 3-phosphate + proton + fa1coa,Iso-C14:0 CoA Isotetradecanoyl-CoA -> 1-isotetradecanoyl-sn-glycerol 3-phosphate (12-methyl-tridecanoyl, iso-C14) + Coenzyme A  (cytosol)
   Genes: WP_001831258.1 or (SEVCU144_RS08550 and SEVCU144_RS03070)

81. isotetradecanoyl-1-acylglycerol-3-phosphate O-acyltransferase (ACOAAGPATI14), EC 2.3.1.51
   1-isotetradecanoyl-sn-glycerol 3-phosphate (12-methyl-tridecanoyl, iso-C14) + fa1coa,Iso-C14:0 CoA Isotetradecanoyl-CoA -> Coenzyme A + proton + 1,2-diisotetradecanoyl-sn-glycerol 3-phosphate (12-methyl-tridecanoyl, iso-C14)  (cytosol)
   Genes: WP_002468063.1 or SEVCU144_RS06705

82. isotetradecanoyl-phosphatidate cytidylyltransferase (DASYNI14), EC 2.7.7.41
   CTP + proton + 1,2-diisotetradecanoyl-sn-glycerol 3-phosphate (12-methyl-tridecanoyl, iso-C14) -> CDP-1,2-diisotetradecanoylglycerol (12-methyl-tridecanoyl, iso-C14) + Diphosphate  (cytosol)
   Genes: SEVCU144_RS01880 or EQW00_RS07940 [WP_001829499.1]

83. isotetradecanoyl-CDPdiacylglycerolsn-glycerol-3-phosphate 3-phosphatidyltransferase (PGSAI14), EC 2.7.8.5
   CDP-1,2-diisotetradecanoylglycerol (12-methyl-tridecanoyl, iso-C14) + Glycerol 3-phosphate -> CMP + proton + Phosphatidylglycerophosphate (12-methyltridecanoyl, iso-C14)  (cytosol)
   Genes: SEVCU144_RS01990 or WP_002468559.1

84. isopentadecanoyl-glycerol-3-phosphate O-acyltransferase (G3PATI15), EC 2.3.1.15
   Glycerol 3-phosphate + proton + fa3coa,Iso-C15:0 CoA Isopentadecanoyl-CoA -> 1-isopentadecanoyl-sn-glycerol 3-phosphate (13-methyl-tetradecanoyl, iso-C15) + Coenzyme A  (cytosol)
   Genes: WP_001831258.1 or (SEVCU144_RS03070 and SEVCU144_RS08550)

85. isopentadecanoyl-1-acylglycerol-3-phosphate O-acyltransferase (ACOAAGPATI15), EC 2.3.1.51
   1-isopentadecanoyl-sn-glycerol 3-phosphate (13-methyl-tetradecanoyl, iso-C15) + fa3coa,Iso-C15:0 CoA Isopentadecanoyl-CoA -> Coenzyme A + proton + 1,2-diisopentadecanoyl-sn-glycerol 3-phosphate (13-methyl-tetradecanoyl, iso-C15)  (cytosol)
   Genes: WP_002468063.1 or SEVCU144_RS06705

86. isopentadecanoyl-phosphatidate cytidylyltransferase (DASYNI15), EC 2.7.7.41
   CTP + proton + 1,2-diisopentadecanoyl-sn-glycerol 3-phosphate (13-methyl-tetradecanoyl, iso-C15) -> CDP-1,2-diisopentadecanoylglycerol (13-methyl-tetradecanoyl, iso-C15) + Diphosphate  (cytosol)
   Genes: SEVCU144_RS01880 or EQW00_RS07940 [WP_001829499.1]

87. isopentadecanoyl-CDPdiacylglycerolsn-glycerol-3-phosphate 3-phosphatidyltransferase (PGSAI15), EC 2.7.8.5
   CDP-1,2-diisopentadecanoylglycerol (13-methyl-tetradecanoyl, iso-C15) + Glycerol 3-phosphate -> CMP + proton + Phosphatidylglycerophosphate (13-methyltetradecanoyl, iso-C15)  (cytosol)
   Genes: SEVCU144_RS01990 or WP_002468559.1

88. isohexadecanoyl-glycerol-3-phosphate O-acyltransferase (G3PATI16), EC 2.3.1.15
   Glycerol 3-phosphate + proton + fa6coa,Iso-C16:0 CoA Isohexadecanoyl-CoA -> 1-isohexadecanoyl-sn-glycerol 3-phosphate (14-methyl-pentadecanoyl, iso-C16) + Coenzyme A  (cytosol)
   Genes: WP_001831258.1 or (SEVCU144_RS08550 and SEVCU144_RS03070)